# Flagellar assembly - Shewanella sp. W3-18-1
KEGG pathway shw02040
Organism: Shewanella sp. W3-18-1 (Prokaryotes > Bacteria > other Gammaproteobacteria > Shewanella)
Genes are placed on KEGG's reference pathway by orthology. The organism may not use every step.
Class: Cellular Processes > Cell motility

Genes
Sputw3181_0462: flagellar hook-basal body complex subunit FliE [K02408]
Sputw3181_1426: flagellar hook-basal body complex subunit FliE [K02408]
Sputw3181_1427: flagellar M-ring protein FliF [K02409]
Sputw3181_0463: flagellar M-ring protein FliF [K02409]
Sputw3181_0464: flagellar motor switch protein FliG [K02410]
Sputw3181_1428: flagellar motor switch protein FliG [K02410]
Sputw3181_0465: flagellar assembly protein FliH [K02411]
Sputw3181_1429: flagellar assembly protein FliH [K02411]
Sputw3181_1430: flagellar protein export ATPase FliI [K02412; EC 7.4.2.8]
Sputw3181_0466: ATPase, FliI/YscN family [K02412; EC 7.4.2.8]
Sputw3181_1431: flagellar export protein FliJ [K02413]
Sputw3181_0488: flagellar hook-length control protein [K02414]
Sputw3181_1432: flagellar hook-length control protein [K02414]
Sputw3181_0489: flagellar basal body-associated protein FliL [K02415]
Sputw3181_3945: flagellar basal body-associated protein FliL [K02415]
Sputw3181_1433: flagellar basal body-associated protein FliL [K02415]
Sputw3181_1434: flagellar motor switch protein FliM [K02416]
Sputw3181_1435: flagellar motor switch protein FliN [K02417]
Sputw3181_0459: flagellar motor switch protein FliN [K02417]
Sputw3181_1436: flagellar biosynthesis protein, FliO [K02418]
Sputw3181_0458: flagellar biosynthetic protein FliP [K02419]
Sputw3181_1437: flagellar biosynthetic protein FliP [K02419]
Sputw3181_1438: flagellar biosynthetic protein FliQ [K02420]
Sputw3181_0457: flagellar biosynthetic protein FliQ [K02420]
Sputw3181_1439: flagellar biosynthetic protein FliR [K02421]
Sputw3181_0456: flagellar biosynthetic protein FliR [K02421]
Sputw3181_0454: flagellar biosynthesis protein FlhA [K02400]
Sputw3181_1441: flagellar biosynthesis protein FlhA [K02400]
Sputw3181_0455: flagellar biosynthetic protein FlhB [K02401]
Sputw3181_1440: flagellar biosynthetic protein FlhB [K02401]
Sputw3181_0470: SAF domain [K02386]
Sputw3181_1403: SAF domain [K02386]
Sputw3181_1406: flagellar basal-body rod protein FlgB [K02387]
Sputw3181_0471: flagellar basal-body rod protein FlgB [K02387]
Sputw3181_1407: flagellar basal-body rod protein FlgC [K02388]
Sputw3181_0472: flagellar basal-body rod protein FlgC [K02388]
Sputw3181_0473: flagellar hook capping protein [K02389]
Sputw3181_1408: flagellar hook capping protein [K02389]
Sputw3181_0474: flagellar basal body FlaE domain protein [K02390]
Sputw3181_1409: flagellar basal body FlaE domain protein [K02390]
Sputw3181_1410: flagellar basal-body rod protein FlgF [K02391]
Sputw3181_0475: flagellar basal-body rod protein FlgF [K02391]
Sputw3181_1411: flagellar basal-body rod protein FlgG [K02392]
Sputw3181_0476: flagellar basal-body rod protein FlgG [K02392]
Sputw3181_0477: flagellar L-ring protein [K02393]
Sputw3181_1412: flagellar L-ring protein [K02393]
Sputw3181_1413: flagellar P-ring protein [K02394]
Sputw3181_0478: flagellar P-ring protein [K02394]
Sputw3181_0479: conserved hypothetical protein [K02395]
Sputw3181_1414: flagellar rod assembly protein/muramidase FlgJ [K02395]
Sputw3181_1415: flagellar hook-associated protein FlgK [K02396]
Sputw3181_0480: flagellar hook-associated protein FlgK [K02396]
Sputw3181_0481: flagellar hook-associated protein 3 [K02397]
Sputw3181_1416: flagellar hook-associated protein 3 [K02397]
Sputw3181_1400: protein of unknown function DUF400 [K09860]
Sputw3181_3427: Sel1 domain protein repeat-containing protein [K21217]
Sputw3181_2421: OmpA/MotB domain protein [K21218]
Sputw3181_1418: flagellin domain protein [K02406]
Sputw3181_0483: flagellin domain protein [K02406]
Sputw3181_0484: flagellin domain protein [K02406]
Sputw3181_1417: flagellin domain protein [K02406]
Sputw3181_0485: flagellar hook-associated 2 domain protein [K02407]
Sputw3181_1420: flagellar hook-associated 2 domain protein [K02407]
Sputw3181_0486: flagellar protein FliS [K02422]
Sputw3181_1422: flagellar protein FliS [K02422]
Sputw3181_2828: MotA/TolQ/ExbB proton channel [K02556]
Sputw3181_0491: MotA/TolQ/ExbB proton channel [K02556]
Sputw3181_2827: OmpA/MotB domain protein [K02557]
Sputw3181_0492: OmpA/MotB domain protein [K02557]
Sputw3181_1402: anti-sigma-28 factor, FlgM [K02398]
Sputw3181_0469: conserved hypothetical protein [K02398]
Sputw3181_1401: FlgN family protein [K02399]
Sputw3181_0468: conserved hypothetical protein [K02399]
Sputw3181_3060: RNA polymerase, sigma 70 subunit, RpoD [K03086]
Sputw3181_1423: sigma54 specific transcriptional regulator, Fis family [K10941]
Sputw3181_3458: RNA polymerase, sigma 54 subunit, RpoN [K03092]
Sputw3181_1425: two component, sigma54 specific, transcriptional regulator, Fis family [K10943]
Sputw3181_0461: sigma54 specific transcriptional regulator, Fis family [K10943]
Sputw3181_1444: RNA polymerase, sigma 28 subunit, FliA/WhiG family [K02405]
Sputw3181_0490: RNA polymerase, sigma 28 subunit, FliA/WhiG family [K02405]
